# Cardiolipin Biosynthesis CL(18:0/18:1(9Z)/22:5(4Z,7Z,10Z,13Z,16Z)/18:0) (SMP0093660, PW094681)

Organism: Rattus norvegicus
Category: Metabolic

## Description
Cardiolipin (CL) is an important component of the inner mitochondrial membrane where it constitutes about 20% of the total lipid composition. It is essential for the optimal function of numerous enzymes that are involved in mitochondrial energy metabolism (Wikipedia). Cardiolipin biosynthesis occurs mainly in the mitochondria, but there also exists an alternative synthesis route for CDP-diacylglycerol that takes place in the endoplasmic reticulum. This second route may supplement this pathway. All membrane-localized enzymes are coloured dark green in the image. First, dihydroxyacetone phosphate (or glycerone phosphate) from glycolysis is used by the cytosolic enzyme glycerol-3-phosphate dehydrogenase [NAD(+)] to synthesize sn-glycerol 3-phosphate. Second, the mitochondrial outer membrane enzyme glycerol-3-phosphate acyltransferase esterifies an acyl-group to the sn-1 position of sn-glycerol 3-phosphate to form 1-acyl-sn-glycerol 3-phosphate (lysophosphatidic acid or LPA). Third, the enzyme 1-acyl-sn-glycerol-3-phosphate acyltransferase converts LPA into phosphatidic acid (PA or 1,2-diacyl-sn-glycerol 3-phosphate) by esterifying an acyl-group to the sn-2 position of the glycerol backbone. PA is then transferred to the inner mitochondrial membrane to continue cardiolipin synthesis. Fourth, magnesium-dependent phosphatidate cytidylyltransferase catalyzes the conversion of PA into CDP-diacylglycerol. Fifth, CDP-diacylglycerol--glycerol-3-phosphate 3-phosphatidyltransferase synthesizes phosphatidylglycerophosphate (PGP). Sixth, phosphatidylglycerophosphatase and protein-tyrosine phosphatase dephosphorylates PGP to form phosphatidylglycerol (PG). Last, cardiolipin synthase catalyzes the synthesis of cardiolipin by transferring a phosphatidyl group from a second CDP-diacylglycerol to PG. It requires a divalent metal cation cofactor.

## Proteins
Phosphatidate cytidylyltransferase (Cds2, G3V8W2); Phosphatidylglycerophosphatase and protein-tyrosine phosphatase 1 (Ptpmt1, G3V7B6); CDP-diacylglycerol--glycerol-3-phosphate 3-phosphatidyltransferase (Pgs1, D4A5W8); Cardiolipin synthase (CMP-forming) (Crls1, Q5U2V5); Glycerol-3-phosphate dehydrogenase [NAD(+)] (Gpd1l, D3ZAP9); Glycerol-3-phosphate acyltransferase 2, mitochondrial (Gpat2, D3ZI76); 1-acylglycerol-3-phosphate O-acyltransferase 1

## Metabolites
CDP-DG(18:0/18:1(9Z)); CDP-DG(22:5(4Z,7Z,10Z,13Z,16Z)/18:0); CL(18:0/18:1(9Z)/22:5(4Z,7Z,10Z,13Z,16Z)/18:0); Coenzyme A; Cytidine monophosphate; Cytidine triphosphate; Dihydroxyacetone phosphate; Glycerol 3-phosphate; Hydrogen Ion; LPA(18:0/0:0); NAD; NADH; Oleoyl-CoA; PA(18:0/18:1(9Z)); PG(18:0/18:1(9Z)); PGP(18:0/18:1(9Z)); Phosphate; Pyrophosphate; Stearoyl-CoA; Water

## Reactions and transport
1. NADH + Dihydroxyacetone phosphate + Hydrogen Ion => NAD + Glycerol 3-phosphate; enzyme: Glycerol-3-phosphate dehydrogenase [NAD(+)], cytoplasmic (Gpd1l)
2. Stearoyl-CoA + Glycerol 3-phosphate => Coenzyme A + LPA(18:0/0:0); enzyme: Glycerol-3-phosphate acyltransferase 2, mitochondrial (Gpat2)
3. LPA(18:0/0:0) + Oleoyl-CoA => Coenzyme A + PA(18:0/18:1(9Z)); enzyme: 1-acylglycerol-3-phosphate O-acyltransferase 1
4. Transport: PA(18:0/18:1(9Z)) [Mitochondrial Outer Membrane] => PA(18:0/18:1(9Z)) [Mitochondrial Inner Membrane]
5. Cytidine triphosphate + PA(18:0/18:1(9Z)) => CDP-DG(18:0/18:1(9Z)) + Pyrophosphate; enzyme: Phosphatidate cytidylyltransferase (Cds2); EC 2.7.7.41
6. CDP-DG(18:0/18:1(9Z)) + Glycerol 3-phosphate => Cytidine monophosphate + PGP(18:0/18:1(9Z)); enzyme: CDP-diacylglycerol--glycerol-3-phosphate 3-phosphatidyltransferase (Pgs1); EC 2.7.8.5
7. Water + PGP(18:0/18:1(9Z)) => PG(18:0/18:1(9Z)) + Phosphate; enzyme: Phosphatidylglycerophosphatase and protein-tyrosine phosphatase 1 (Ptpmt1)
8. PG(18:0/18:1(9Z)) + CDP-DG(22:5(4Z,7Z,10Z,13Z,16Z)/18:0) => Cytidine monophosphate + CL(18:0/18:1(9Z)/22:5(4Z,7Z,10Z,13Z,16Z)/18:0); enzyme: Cardiolipin synthase (CMP-forming) (Crls1)

## Linked pathways
Glycolysis via Dihydroxyacetone phosphate